One subsystem of AGORA2 Escherichia coli 2534 86, a genome-scale metabolic model of Escherichia coli 2534 86, version 2.01: 13 reactions and 21 genes.

reaction | equation | compartment | EC | gene rule | PMID
S-Alkyl-L-cysteine S-oxide alkyl-sulfenate-lyase | S-Alkyl-L-cysteine S-oxide <=> 2-aminoacrylic acid + Alkyl sulfenate | cytosol | - | WP_001341873.1 or EC253486_RS06270 | -
Adenosine phosphosulfate reductase (Menaquinol) | Menaquinol 8 + Phosphoadenosine phosphosulfate => 2 H+ + Menaquinone 8 + adenosine 3,5-bismonophosphate(4-) + Sulfite | cytosol | 1.8.4.8 | 754079.3.3804_12.peg | -
sulfite reductase (NADPH2) | 5 H+ + 3 NADPH + Sulfite => 3 H2O + Hydrogen sulfide + 3 NADP+ | cytosol | 1.8.1.2 | 754079.3.3805_14.peg or 754079.3.3806_15.peg | -
Thiosulfate thiol sulfurtransferase | 2 Reduced glutathione + thiosulfate(2-) <=> Oxidized glutathione + Hydrogen sulfide + Sulfite | cytosol | - | WP_000144575.1 | -
Thiosulfate Sulfurtransferase | hydrogen cyanide + thiosulfate(2-) <=> H+ + Sulfite + thiocyanate | cytosol | 2.8.1.1 | EC253486_RS04385 | -
thiol-containing-reductant:hydroperoxide oxidoreductase | 2 Aryl thiol + Hydroperoxide <=> H2O + alcohol + Oxidized thiol-containing reductant (R-S-S-R) | cytosol | - | WP_001068682.1 | -
S-Methyl-3-phospho-1-thio-D-glycerate phosphohydrolase | H2O + S-Methyl-3-phospho-1-thio-D-glycerate <=> H+ + S-Methyl-1-thio-D-glycerate + phosphate | cytosol | - | EC253486_RS04575 or WP_001031729.1 | -
Sulfoacetaldehyde acetyltransferase | phosphate + Sulfoacetaldehyde => Acetyl phosphate + H+ + Sulfite | cytosol | 2.3.3.15 | EC253486_RS20895 or WP_001285912.1 | -
Sulfate adenyltransferase | ATP + GTP + H2O + sulfate => 5-adenylyl sulfate(2-) + GDP + phosphate + Diphosphate | cytosol | 2.7.7.4 | EC253486_RS07705 and (WP_000372108.1 or EC253486_RS07700) | -
Taurine dioxygenase | 2-Oxoglutarate + O2 + Taurine => Aminoacetaldehyde + CO2 + H+ + Sulfite + Succinate | cytosol | 1.14.11.17 | EC253486_RS20740 | -
FMN-dependent monooxygenase taurine | Reduced FMN + O2 + Taurine => Aminoacetaldehyde + FMN + H2O + H+ + Sulfite | cytosol | - | WP_000055996.1 or EC253486_RS17920 | -
AMP,sulfite:thioredoxin-disulfide oxidoreductase(adenosine-5-phosphosulfate-forming) | H2O + Phosphoadenosine phosphosulfate + Reduced thioredoxin => AMP + 2 H+ + phosphate + Sulfite + Oxidized thioredoxin | cytosol | 1.8.4.10 | unknown gene and EC253486_RS07650 | -
Thioredoxin reductase (EC 1.8.1.9) | H+ + NADPH + Oxidized thioredoxin <=> NADP+ + Reduced thioredoxin | cytosol | 1.8.1.9 | EC253486_RS18155 or WP_000537418.1 | -

Genes: WP_001341873.1, EC253486_RS06270, 754079.3.3804_12.peg, WP_001068682.1, EC253486_RS04575, WP_001031729.1, EC253486_RS07650, EC253486_RS20895, WP_001285912.1, EC253486_RS07705, WP_000372108.1, EC253486_RS07700, 754079.3.3805_14.peg, 754079.3.3806_15.peg, EC253486_RS20740, WP_000055996.1, EC253486_RS17920, EC253486_RS04385, EC253486_RS18155, WP_000537418.1, WP_000144575.1

Subsystem: Sulfur metabolism